AGORA2 Desulfitobacterium hafniense Y51: genome-scale metabolic model of Desulfitobacterium hafniense Y51 (version 2.01)
AGORA2 reconstructs the metabolism of human-associated microbes: drafts from KBase/ModelSEED refined with the DEMETER pipeline (Heinken et al. 2023, PMID 36658342).

The model has 1227 reactions, 1140 metabolites and 1011 genes. Metabolites by compartment: cytosol 1001, extracellular space 139.

Subsystems (reactions, genes):
- Glycerophospholipid metabolism: 157, 17
- Transport, extracellular: 150, 146
- Exchange/demand reaction: 145, 119
- Fatty acid synthesis: 83, 23
- Cell wall biosynthesis: 81, 29
- Nucleotide interconversion: 46, 29
- Reactions with no subsystem: 25, 125
- Vitamin B12 metabolism: 24, 19
- Glycolysis/gluconeogenesis: 24, 34
- Valine, leucine, and isoleucine metabolism: 23, 33
- Folate metabolism: 22, 21
- Arginine and proline metabolism: 20, 20
- Methionine and cysteine metabolism: 20, 29
- Ubiquinone and other terpenoid-quinone biosynthesis: 20, 7
- Peptide metabolism: 18, 7
- Glycine, serine, alanine, and threonine metabolism: 18, 31
- Terpenoid backbone biosynthesis: 14, 11
- Glyoxylate and dicarboxylate metabolism: 14, 44
- Pyrimidine synthesis: 12, 19
- Histidine metabolism: 12, 15
- Pyrimidine catabolism: 12, 10
- Phenylalanine metabolism: 12, 14
- Citric acid cycle: 12, 34
- Lysine metabolism: 11, 10
- Tryptophan metabolism: 11, 20
- Purine synthesis: 11, 11
- Aminosugar metabolism: 11, 13
- Pentose phosphate pathway: 11, 12
- NAD metabolism: 11, 9
- Purine catabolism: 10, 10
- Pyruvate metabolism: 10, 22
- CoA synthesis: 10, 13
- Alanine and aspartate metabolism: 10, 12
- Vitamin B2 metabolism: 10, 9
- Fatty acid oxidation: 9, 11
- Tyrosine metabolism: 8, 9
- Glutamate metabolism: 8, 10
- Vitamin B6 metabolism: 8, 10
- Urea cycle: 8, 7
- Thiamine metabolism: 8, 12
- Butanoate metabolism: 7, 11
- Drug metabolism: 7, 4
- Starch and sucrose metabolism: 6, 3
- Wood-Ljungdahl Pathway: 6, 0
- Propanoate metabolism: 5, 14
- Heme synthesis: 5, 5
- Unassigned: 5, 3
- Glutathione metabolism: 4, 8
- Beta-alanine metabolism: 4, 3
- Nucleotide salvage pathway: 4, 4
- Sulfur metabolism: 4, 8
- Cholesterol metabolism: 4, 5
- Galactose metabolism: 4, 5
- Benzoate degradation: 3, 3
- Pentose and glucuronate interconversions: 3, 4
- ROS detoxification: 3, 9
- Aminobenzoate degradation: 2, 3
- Fructose and mannose metabolism: 2, 3
- Nucleotide sugar metabolism: 2, 4
- tRNA Charging: 2, 2
- Nitrogen metabolism: 2, 4
- Carbon fixation pathways in prokaryotes: 1, 2
- Biotin metabolism: 1, 2
- C5-branched dibasic acid metabolism: 1, 0
- Lipopolysaccharide biosynthesis: 1, 1
- Tetrahydrobiopterin metabolism: 1, 2
- Miscellaneous: 1, 1
- Inositol phosphate metabolism: 1, 1
- Naphthalene degradation: 1, 1
- Oxidative phosphorylation: 1, 1
- Lipoate metabolism: 1, 1
- Biosynthesis of siderophore group nonribosomal peptides: 1, 1
- Selenoamino acid metabolism: 1, 1
- Methane metabolism: 1, 1
- Others: 1, 2